BiGGr 562_50216: Transport, Outer Membrane Porin (part 1 of 2)
Organism: Escherichia coli (genome 562.50216)
268 reactions and 9 genes.
The model file names no subsystems; reactions are grouped by the subsystem or pathway that their identifiers have in BiGG, VMH, KEGG or MetaCyc, so a group may be only a fragment of its pathway.

- meso-2,6-diaminopimelic acid dizwitterion [extracellular space] <=> meso-2,6-diaminopimelic acid dizwitterion [periplasm]. meso-2,6-Diaminoheptanedioate transport via diffusion (extracellular to periplasm), encoded by KMAFMOPC_03919 or KMAFMOPC_03213 or KMAFMOPC_02745 or KMAFMOPC_01878.
- trans-3-coumarate [extracellular space] <=> trans-3-coumarate [periplasm]. 3-hydroxycinnamic acid transport via diffusion (extracellular to periplasm), encoded by KMAFMOPC_03919 or KMAFMOPC_03213 or KMAFMOPC_02745 or KMAFMOPC_01878.
- 3-(3-hydroxyphenyl)propanoate [extracellular space] <=> 3-(3-hydroxyphenyl)propanoate [periplasm]. 3-(3-hydroxyphenyl)propionate transport via diffusion (extracellular to periplasm), encoded by KMAFMOPC_03213 or KMAFMOPC_02745 or KMAFMOPC_01878 or KMAFMOPC_03919.
- acetate [extracellular space] <=> acetate [periplasm]. Acetate transport via diffusion (extracellular to periplasm), encoded by KMAFMOPC_03919 or KMAFMOPC_03213 or KMAFMOPC_02745 or KMAFMOPC_01878.
- acetaldehyde [extracellular space] <=> acetaldehyde [periplasm]. acetaldehyde transport via diffusion (extracellular to periplasm), encoded by KMAFMOPC_03919 or KMAFMOPC_03213 or KMAFMOPC_02745 or KMAFMOPC_01878.
- N-acetyl-D-mannosamine [extracellular space] <=> N-acetyl-D-mannosamine [periplasm]. N-acetyl-D-mannosamine transport via diffusion (extracellular to periplasm), encoded by KMAFMOPC_01878 or KMAFMOPC_03919 or KMAFMOPC_03213 or KMAFMOPC_02745.
- L-glutamate(1-) [extracellular space] <=> L-glutamate(1-) [periplasm]. L-glutamate transport via diffusion (extracellular to periplasm), encoded by KMAFMOPC_03919 or KMAFMOPC_03213 or KMAFMOPC_02745 or KMAFMOPC_01878.
- glycine [extracellular space] <=> glycine [periplasm]. Glycine transport via diffusion (extracellular to periplasm), encoded by KMAFMOPC_03919 or KMAFMOPC_03213 or KMAFMOPC_02745 or KMAFMOPC_01878.
- D-glyceraldehyde [extracellular space] <=> D-glyceraldehyde [periplasm]. Glyceraldehyde transport via diffusion (extracellular to periplasm), encoded by KMAFMOPC_03919 or KMAFMOPC_03213 or KMAFMOPC_02745 or KMAFMOPC_01878.
- glycine betaine [extracellular space] <=> glycine betaine [periplasm]. Glycine betaine transport via diffusion (extracellular to periplasm), encoded by KMAFMOPC_03919 or KMAFMOPC_03213 or KMAFMOPC_02745 or KMAFMOPC_01878.
- glycerol [extracellular space] <=> glycerol [periplasm]. glycerol transport via diffusion (extracellular to periplasm), encoded by KMAFMOPC_03919 or KMAFMOPC_03213 or KMAFMOPC_02745 or KMAFMOPC_01878.
- sn-glycerol 3-phosphate(2-) [extracellular space] <=> sn-glycerol 3-phosphate(2-) [periplasm]. Glycerol-3-phosphate transport via diffusion (extracellular to periplasm), encoded by KMAFMOPC_03919 or KMAFMOPC_03213 or KMAFMOPC_02745 or KMAFMOPC_01878.
- glycolate [extracellular space] <=> glycolate [periplasm]. glycolate transport via diffusion (extracellular to periplasm), encoded by KMAFMOPC_03919 or KMAFMOPC_03213 or KMAFMOPC_02745 or KMAFMOPC_01878.
- GTP(4-) [extracellular space] <=> GTP(4-) [periplasm]. GTP transport via diffusion (extracellular to periplasm), encoded by KMAFMOPC_02745 or KMAFMOPC_01878 or KMAFMOPC_03919 or KMAFMOPC_03213.
- hydron [extracellular space] <=> hydron [periplasm]. proton transport via diffusion (extracellular to periplasm), encoded by KMAFMOPC_03919 or KMAFMOPC_03213 or KMAFMOPC_02745 or KMAFMOPC_01878.
- dihydrogen [extracellular space] <=> dihydrogen [periplasm]. hydrogen transport via diffusion (extracellular to periplasm), encoded by KMAFMOPC_03919 or KMAFMOPC_03213 or KMAFMOPC_02745 or KMAFMOPC_01878.
- H2O [extracellular space] <=> H2O [periplasm]. H2O transport via diffusion (extracellular to periplasm), encoded by KMAFMOPC_00244 or KMAFMOPC_02813 or KMAFMOPC_03185 or KMAFMOPC_01878 or KMAFMOPC_03919 or KMAFMOPC_02745 or KMAFMOPC_03213.
- cadaverine(2+) [extracellular space] <=> cadaverine(2+) [periplasm]. 1,5-Diaminopentane transport via diffusion (extracellular to periplasm), encoded by KMAFMOPC_03919 or KMAFMOPC_03213 or KMAFMOPC_02745 or KMAFMOPC_01878.
- (S)-propane-1,2-diol [extracellular space] <=> (S)-propane-1,2-diol [periplasm]. (S)-Propane-1,2-diol transport via diffusion (extracellular to periplasm), encoded by KMAFMOPC_03919 or KMAFMOPC_03213 or KMAFMOPC_02745 or KMAFMOPC_01878.
- 2-dehydro-3-deoxy-D-gluconate [extracellular space] <=> 2-dehydro-3-deoxy-D-gluconate [periplasm]. 2-dehydro-3-deoxy-D-gluconate transport via diffusion (extracellular to periplasm), encoded by KMAFMOPC_03919 or KMAFMOPC_03213 or KMAFMOPC_02745 or KMAFMOPC_01878.
- aldehydo-D-galacturonate [extracellular space] <=> aldehydo-D-galacturonate [periplasm]. D-galacturonate transport via diffusion (extracellular to periplasm), encoded by KMAFMOPC_03919 or KMAFMOPC_03213 or KMAFMOPC_02745 or KMAFMOPC_01878.
- alpha-D-galactose [extracellular space] <=> alpha-D-galactose [periplasm]. D-galactose transport via diffusion (extracellular to periplasm), encoded by KMAFMOPC_03919 or KMAFMOPC_03213 or KMAFMOPC_02745 or KMAFMOPC_01878.
- galactarate(2-) [extracellular space] <=> galactarate(2-) [periplasm]. D-galactarte transport via diffusion (extracellular to periplasm), encoded by KMAFMOPC_03919 or KMAFMOPC_03213 or KMAFMOPC_02745 or KMAFMOPC_01878.
- D-galactonate [extracellular space] <=> D-galactonate [periplasm]. D-galactonate transport via diffusion (extracellular to periplasm), encoded by KMAFMOPC_03919 or KMAFMOPC_03213 or KMAFMOPC_02745 or KMAFMOPC_01878.
- galactitol [extracellular space] <=> galactitol [periplasm]. Galactitol transport via diffusion (extracellular to periplasm), encoded by KMAFMOPC_03919 or KMAFMOPC_03213 or KMAFMOPC_02745 or KMAFMOPC_01878.
- 2-ammonio-2-deoxy-D-glucopyranose [extracellular space] <=> 2-ammonio-2-deoxy-D-glucopyranose [periplasm]. D-glucosamine transport via diffusion (extracellular to periplasm), encoded by KMAFMOPC_03919 or KMAFMOPC_03213 or KMAFMOPC_02745 or KMAFMOPC_01878.
- 4-(trimethylammonio)butanoate [extracellular space] <=> 4-(trimethylammonio)butanoate [periplasm]. gamma-butyrobetaine transport via diffusion (extracellular to periplasm), encoded by KMAFMOPC_03919 or KMAFMOPC_03213 or KMAFMOPC_02745 or KMAFMOPC_01878.
- 3H-indole [extracellular space] <=> 3H-indole [periplasm]. Indole transport via diffusion (extracellular to periplasm), encoded by KMAFMOPC_03919 or KMAFMOPC_03213 or KMAFMOPC_02745 or KMAFMOPC_01878.
- (S)-lactate [extracellular space] <=> (S)-lactate [periplasm]. L-lactate transport via diffusion (extracellular to periplasm), encoded by KMAFMOPC_03213 or KMAFMOPC_02745 or KMAFMOPC_01878 or KMAFMOPC_03919.
- L-histidine zwitterion [extracellular space] <=> L-histidine zwitterion [periplasm]. L-histidine transport via diffusion (extracellular to periplasm), encoded by KMAFMOPC_03919 or KMAFMOPC_03213 or KMAFMOPC_02745 or KMAFMOPC_01878.
- hexanoate [extracellular space] <=> hexanoate [periplasm]. Hexanoate transport via diffusion (extracellular to periplasm), encoded by KMAFMOPC_03919 or KMAFMOPC_03213 or KMAFMOPC_02745 or KMAFMOPC_01878.
- hypoxanthine [extracellular space] <=> hypoxanthine [periplasm]. Hypoxanthine transport via diffusion (extracellular to periplasm), encoded by KMAFMOPC_01878 or KMAFMOPC_03919 or KMAFMOPC_03213 or KMAFMOPC_02745.
- L-idonate [extracellular space] <=> L-idonate [periplasm]. L-idonate transport via diffusion (extracellular to periplasm), encoded by KMAFMOPC_03919 or KMAFMOPC_03213 or KMAFMOPC_02745 or KMAFMOPC_01878.
- L-isoleucine zwitterion [extracellular space] <=> L-isoleucine zwitterion [periplasm]. L-isoleucine transport via diffusion (extracellular to periplasm), encoded by KMAFMOPC_03919 or KMAFMOPC_03213 or KMAFMOPC_02745 or KMAFMOPC_01878.
- myo-inositol [extracellular space] <=> myo-inositol [periplasm]. inositol transport via diffusion (extracellular to periplasm), encoded by KMAFMOPC_03919 or KMAFMOPC_03213 or KMAFMOPC_02745 or KMAFMOPC_01878.
- potassium(1+) [extracellular space] <=> potassium(1+) [periplasm]. potassium transport via diffusion (extracellular to periplasm), encoded by KMAFMOPC_03919 or KMAFMOPC_03213 or KMAFMOPC_02745 or KMAFMOPC_01878.
- D-glucarate(2-) [extracellular space] <=> D-glucarate(2-) [periplasm]. D-glucarate transport via diffusion (extracellular to periplasm), encoded by KMAFMOPC_03919 or KMAFMOPC_03213 or KMAFMOPC_02745 or KMAFMOPC_01878.
- D-gluconate [extracellular space] <=> D-gluconate [periplasm]. D-gluconate transport via diffusion (extracellular to periplasm), encoded by KMAFMOPC_03919 or KMAFMOPC_03213 or KMAFMOPC_02745 or KMAFMOPC_01878.
- D-glucopyranuronate [extracellular space] <=> D-glucopyranuronate [periplasm]. D-glucuronat transport via diffusion (extracellular to periplasm), encoded by KMAFMOPC_03919 or KMAFMOPC_03213 or KMAFMOPC_02745 or KMAFMOPC_01878.
- L-glutamine [extracellular space] <=> L-glutamine [periplasm]. L-glutamine transport via diffusion (extracellular to periplasm), encoded by KMAFMOPC_03213 or KMAFMOPC_02745 or KMAFMOPC_01878 or KMAFMOPC_03919.
- dioxygen [extracellular space] <=> dioxygen [periplasm]. oxygen transport via diffusion (extracellular to periplasm), encoded by KMAFMOPC_03919 or KMAFMOPC_03213 or KMAFMOPC_02745 or KMAFMOPC_01878.
- octanoate [extracellular space] <=> octanoate [periplasm]. Octanoate transport via diffusion (extracellular to periplasm), encoded by KMAFMOPC_03919 or KMAFMOPC_03213 or KMAFMOPC_02745 or KMAFMOPC_01878.
- (R)-lactate [extracellular space] <=> (R)-lactate [periplasm]. D-lactate transport via diffusion (extracellular to periplasm), encoded by KMAFMOPC_03919 or KMAFMOPC_03213 or KMAFMOPC_02745 or KMAFMOPC_01878.
- L-ornithinium(1+) [extracellular space] <=> L-ornithinium(1+) [periplasm]. ornithine transport via diffusion (extracellular to periplasm), encoded by KMAFMOPC_03919 or KMAFMOPC_03213 or KMAFMOPC_02745 or KMAFMOPC_01878.
- fructosyllysine(1+) [extracellular space] <=> fructosyllysine(1+) [periplasm]. fructoselysine transporter via diffusion (extracellular), encoded by KMAFMOPC_03919 or KMAFMOPC_03213 or KMAFMOPC_02745 or KMAFMOPC_01878.
- D-glucopyranose [extracellular space] => D-glucopyranose [periplasm]. glucose transport via diffusion (extracellular to periplasm), encoded by KMAFMOPC_00077.
- L-aspartate(1-) [extracellular space] <=> L-aspartate(1-) [periplasm]. L-aspartate transport via diffusion (extracellular to periplasm), encoded by KMAFMOPC_03919 or KMAFMOPC_03213 or KMAFMOPC_02745 or KMAFMOPC_01878.
- L-phenylalanine zwitterion [extracellular space] <=> L-phenylalanine zwitterion [periplasm]. L-phenylalanine transport via diffusion (extracellular to periplasm), encoded by KMAFMOPC_03919 or KMAFMOPC_03213 or KMAFMOPC_02745 or KMAFMOPC_01878.
- phosphate [extracellular space] <=> phosphate [periplasm]. phosphate transport via diffusion (extracellular to periplasm), encoded by KMAFMOPC_03919 or KMAFMOPC_03213 or KMAFMOPC_02745 or KMAFMOPC_01878.
- L-rhamnopyranose [extracellular space] <=> L-rhamnopyranose [periplasm]. L-rhamnose transport via diffusion (extracellular to periplasm), encoded by KMAFMOPC_03919 or KMAFMOPC_01878 or KMAFMOPC_03213 or KMAFMOPC_02745.
- lactose [extracellular space] <=> lactose [periplasm]. Lactose transport via diffusion (extracellular to periplasm), encoded by KMAFMOPC_03919 or KMAFMOPC_03213 or KMAFMOPC_02745 or KMAFMOPC_01878.
- L-leucine zwitterion [extracellular space] <=> L-leucine zwitterion [periplasm]. L-leucine transport via diffusion (extracellular to periplasm), encoded by KMAFMOPC_03919 or KMAFMOPC_03213 or KMAFMOPC_02745 or KMAFMOPC_01878.
- L-lysinium(1+) [extracellular space] <=> L-lysinium(1+) [periplasm]. L-lysine transport via diffusion (extracellular to periplasm), encoded by KMAFMOPC_03919 or KMAFMOPC_03213 or KMAFMOPC_02745 or KMAFMOPC_01878.
- L-lyxopyranose [extracellular space] <=> L-lyxopyranose [periplasm]. L-Lyxose transport via diffusion (extracellular to periplasm), encoded by KMAFMOPC_03919 or KMAFMOPC_03213 or KMAFMOPC_02745 or KMAFMOPC_01878.
- D-mannopyranose [extracellular space] <=> D-mannopyranose [periplasm]. D-mannose transport via diffusion (extracellular to periplasm), encoded by KMAFMOPC_03919 or KMAFMOPC_03213 or KMAFMOPC_02745 or KMAFMOPC_01878.
- alpha-D-mannose 6-phosphate(2-) [extracellular space] <=> alpha-D-mannose 6-phosphate(2-) [periplasm]. Mannose 6-phosphate transport via diffusion (extracellular to periplasm), encoded by KMAFMOPC_01878 or KMAFMOPC_03919 or KMAFMOPC_03213 or KMAFMOPC_02745.
- melibiose [extracellular space] <=> melibiose [periplasm]. melibiose transport via diffusion (extracellular to periplasm), encoded by KMAFMOPC_03919 or KMAFMOPC_03213 or KMAFMOPC_02745 or KMAFMOPC_01878.
- dimethyl sulfoxide [extracellular space] <=> dimethyl sulfoxide [periplasm]. Dimethyl sulfoxide transport via diffusion (extracellular to periplasm), encoded by KMAFMOPC_03919 or KMAFMOPC_03213 or KMAFMOPC_02745 or KMAFMOPC_01878.
- beta-D-fructofuranose [extracellular space] <=> beta-D-fructofuranose [periplasm]. D-fructose transport via diffusion (extracellular to periplasm), encoded by KMAFMOPC_03919 or KMAFMOPC_03213 or KMAFMOPC_02745 or KMAFMOPC_01878.
- alpha-L-fucose [extracellular space] <=> alpha-L-fucose [periplasm]. L-fucose transport via diffusion (extracellular to periplasm), encoded by KMAFMOPC_03919 or KMAFMOPC_03213 or KMAFMOPC_02745 or KMAFMOPC_01878.
- fumarate(2-) [extracellular space] <=> fumarate(2-) [periplasm]. Fumarate transport via diffusion (extracellular to periplasm), encoded by KMAFMOPC_03919 or KMAFMOPC_03213 or KMAFMOPC_02745 or KMAFMOPC_01878.
- iron(2+) [extracellular space] <=> iron(2+) [periplasm]. iron (II) transport via diffusion (extracellular to periplasm), encoded by KMAFMOPC_02745 or KMAFMOPC_01878 or KMAFMOPC_03919 or KMAFMOPC_03213.
- NMN(-) [extracellular space] <=> NMN(-) [periplasm]. NMN transport via diffusion (extracellular to periplasm), encoded by KMAFMOPC_03919 or KMAFMOPC_03213 or KMAFMOPC_02745 or KMAFMOPC_01878.
- nitrite [extracellular space] <=> nitrite [periplasm]. nitrite transport via diffusion (extracellular to periplasm), encoded by KMAFMOPC_03919 or KMAFMOPC_03213 or KMAFMOPC_02745 or KMAFMOPC_01878.
- 2',3'-cyclic AMP(1-) [extracellular space] <=> 2',3'-cyclic AMP(1-) [periplasm]. 23cAMP transport via diffusion (extracellular to periplasm), encoded by KMAFMOPC_03919 or KMAFMOPC_03213 or KMAFMOPC_02745 or KMAFMOPC_01878.
- 2',3'-cyclic CMP(1-) [extracellular space] <=> 2',3'-cyclic CMP(1-) [periplasm]. 23cCMP transport via diffusion (extracellular to periplasm), encoded by KMAFMOPC_03919 or KMAFMOPC_03213 or KMAFMOPC_02745 or KMAFMOPC_01878.
- 2',3'-cyclic UMP(1-) [extracellular space] <=> 2',3'-cyclic UMP(1-) [periplasm]. 23cUMP transport via diffusion (extracellular to periplasm), encoded by KMAFMOPC_03919 or KMAFMOPC_03213 or KMAFMOPC_02745 or KMAFMOPC_01878.
- 2',3'-cyclic GMP(1-) [extracellular space] <=> 2',3'-cyclic GMP(1-) [periplasm]. 23cGMP transport via diffusion (extracellular to periplasm), encoded by KMAFMOPC_03919 or KMAFMOPC_03213 or KMAFMOPC_02745 or KMAFMOPC_01878.
- 3'-AMP(2-) [extracellular space] <=> 3'-AMP(2-) [periplasm]. 3AMP transport via diffusion (extracellular to periplasm), encoded by KMAFMOPC_03919 or KMAFMOPC_03213 or KMAFMOPC_02745 or KMAFMOPC_01878.
- 3'-CMP(2-) [extracellular space] <=> 3'-CMP(2-) [periplasm]. 3CMP transport via diffusion (extracellular to periplasm), encoded by KMAFMOPC_03919 or KMAFMOPC_03213 or KMAFMOPC_02745 or KMAFMOPC_01878.
- GDP(3-) [extracellular space] <=> GDP(3-) [periplasm]. GDP transport via diffusion (extracellular to periplasm), encoded by KMAFMOPC_03213 or KMAFMOPC_02745 or KMAFMOPC_01878 or KMAFMOPC_03919.
- trimethylammonium [extracellular space] <=> trimethylammonium [periplasm]. Trimethylamine transport via diffusion (extracellular to periplasm), encoded by KMAFMOPC_03919 or KMAFMOPC_03213 or KMAFMOPC_02745 or KMAFMOPC_01878.
- trimethylamine N-oxide [extracellular space] <=> trimethylamine N-oxide [periplasm]. Trimethylamine N-oxide transport via diffusion (extracellular to periplasm), encoded by KMAFMOPC_03919 or KMAFMOPC_03213 or KMAFMOPC_02745 or KMAFMOPC_01878.
- alpha,alpha-trehalose [extracellular space] <=> alpha,alpha-trehalose [periplasm]. trehalose transport via diffusion (extracellular to periplasm), encoded by KMAFMOPC_03919 or KMAFMOPC_03213 or KMAFMOPC_02745 or KMAFMOPC_01878.
- L-tryptophan zwitterion [extracellular space] <=> L-tryptophan zwitterion [periplasm]. L-tryptophan transport via diffusion (extracellular to periplasm), encoded by KMAFMOPC_03919 or KMAFMOPC_03213 or KMAFMOPC_02745 or KMAFMOPC_01878.
- (R)-pantothenate [extracellular space] <=> (R)-pantothenate [periplasm]. Pantothenate transport via diffusion (extracellular to periplasm), encoded by KMAFMOPC_03919 or KMAFMOPC_03213 or KMAFMOPC_02745 or KMAFMOPC_01878.
- L-tyrosine [extracellular space] <=> L-tyrosine [periplasm]. L-tyrosine transport via diffusion (extracellular to periplasm), encoded by KMAFMOPC_03919 or KMAFMOPC_03213 or KMAFMOPC_02745 or KMAFMOPC_01878.
- uracil [extracellular space] <=> uracil [periplasm]. uracil transport via diffusion (extracellular to periplasm), encoded by KMAFMOPC_03919 or KMAFMOPC_03213 or KMAFMOPC_02745 or KMAFMOPC_01878.
- carbamimidic acid [extracellular space] <=> carbamimidic acid [periplasm]. Urea transport via diffusion (extracellular to periplasm), encoded by KMAFMOPC_03919 or KMAFMOPC_03213 or KMAFMOPC_02745 or KMAFMOPC_01878.
- ethanesulfonate [extracellular space] <=> ethanesulfonate [periplasm]. ethanesulfonate transport via diffusion (extracellular to periplasm), encoded by KMAFMOPC_03919 or KMAFMOPC_03213 or KMAFMOPC_02745 or KMAFMOPC_01878.
- butane-1-sulfonate [extracellular space] <=> butane-1-sulfonate [periplasm]. butanesulfonate transport via diffusion (extracellular to periplasm), encoded by KMAFMOPC_03919 or KMAFMOPC_03213 or KMAFMOPC_02745 or KMAFMOPC_01878.
- (R)-lipoic acid [extracellular space] <=> (R)-lipoic acid [periplasm]. lipoate transport via diffusion (extracellular to periplasm), encoded by KMAFMOPC_02745 or KMAFMOPC_01878 or KMAFMOPC_03213 or KMAFMOPC_03919.
- L-valine zwitterion [extracellular space] <=> L-valine zwitterion [periplasm]. L-valine transport via diffusion (extracellular to periplasm), encoded by KMAFMOPC_03919 or KMAFMOPC_03213 or KMAFMOPC_02745 or KMAFMOPC_01878.
- 7H-xanthine [extracellular space] <=> 7H-xanthine [periplasm]. xanthine transport via diffusion (extracellular to periplasm), encoded by KMAFMOPC_03919 or KMAFMOPC_03213 or KMAFMOPC_02745 or KMAFMOPC_01878.
- D-xylopyranose [extracellular space] <=> D-xylopyranose [periplasm]. D-xylose transport via diffusion (extracellular to periplasm), encoded by KMAFMOPC_03919 or KMAFMOPC_03213 or KMAFMOPC_02745 or KMAFMOPC_01878.
- 3-phenylpropionate [extracellular space] <=> 3-phenylpropionate [periplasm]. 3-phenylpropionate transport via diffusion (extracellular to periplasm), encoded by KMAFMOPC_03919 or KMAFMOPC_03213 or KMAFMOPC_02745 or KMAFMOPC_01878.
- gamma-aminobutyric acid [extracellular space] <=> gamma-aminobutyric acid [periplasm]. 4-aminobutyrate transport via diffusion (extracellular to periplasm), encoded by KMAFMOPC_03919 or KMAFMOPC_03213 or KMAFMOPC_02745 or KMAFMOPC_01878.
- hydrogenphosphite [extracellular space] <=> hydrogenphosphite [periplasm]. Phosphonate transport via diffusion (extracellular to periplasm), encoded by KMAFMOPC_03919 or KMAFMOPC_03213 or KMAFMOPC_02745 or KMAFMOPC_01878.
- beta-D-galactose [extracellular space] <=> beta-D-galactose [periplasm]. beta D-galactose transport via diffusion (extracellular to periplasm), encoded by KMAFMOPC_01878 or KMAFMOPC_03919 or KMAFMOPC_03213 or KMAFMOPC_02745.
- 1,4-butanediammonium [extracellular space] <=> 1,4-butanediammonium [periplasm]. putrescine transport via diffusion (extracellular to periplasm), encoded by KMAFMOPC_03919 or KMAFMOPC_03213 or KMAFMOPC_02745 or KMAFMOPC_01878.
- pyruvate [extracellular space] <=> pyruvate [periplasm]. pyruvate transport via diffusion (extracellular to periplasm), encoded by KMAFMOPC_03919 or KMAFMOPC_03213 or KMAFMOPC_02745 or KMAFMOPC_01878.
- sulfonatoacetate [extracellular space] <=> sulfonatoacetate [periplasm]. sulfoaceate transport via diffusion (extracellular to periplasm), encoded by KMAFMOPC_02745 or KMAFMOPC_01878 or KMAFMOPC_03919 or KMAFMOPC_03213.
- D-serine [extracellular space] <=> D-serine [periplasm]. D-serine transport via diffusion (extracellular to periplasm), encoded by KMAFMOPC_03919 or KMAFMOPC_03213 or KMAFMOPC_02745 or KMAFMOPC_01878.
- L-serine [extracellular space] <=> L-serine [periplasm]. L-serine transport via diffusion (extracellular to periplasm), encoded by KMAFMOPC_03919 or KMAFMOPC_03213 or KMAFMOPC_02745 or KMAFMOPC_01878.
- nitric oxide [extracellular space] <=> nitric oxide [periplasm]. nitric oxide transport via diffusion (extracellular to periplasm), encoded by KMAFMOPC_03919 or KMAFMOPC_03213 or KMAFMOPC_02745 or KMAFMOPC_01878.
- dinitrogen oxide [extracellular space] <=> dinitrogen oxide [periplasm]. nitrious oxide transport via diffusion (extracellular to periplasm), encoded by KMAFMOPC_03919 or KMAFMOPC_03213 or KMAFMOPC_02745 or KMAFMOPC_01878.
- 2-phenylethanaminium [extracellular space] <=> 2-phenylethanaminium [periplasm]. phenethylamine transport via diffusion (extracellular to periplasm), encoded by KMAFMOPC_03919 or KMAFMOPC_03213 or KMAFMOPC_02745 or KMAFMOPC_01878.
- phenylacetaldehyde [extracellular space] <=> phenylacetaldehyde [periplasm]. phenethylacetaldehyde transport via diffusion (extracellular to periplasm), encoded by KMAFMOPC_03919 or KMAFMOPC_03213 or KMAFMOPC_02745 or KMAFMOPC_01878.
- N-acetyl-alpha-D-galactosamine 1-phosphate(2-) [extracellular space] <=> N-acetyl-alpha-D-galactosamine 1-phosphate(2-) [periplasm]. N-acetyl-D-galactosamine 1-phosphate transport via diffusion (extracellular to periplasm), encoded by KMAFMOPC_03919 or KMAFMOPC_03213 or KMAFMOPC_02745 or KMAFMOPC_01878.
- N-acetyl-alpha-D-galactosamine [extracellular space] <=> N-acetyl-alpha-D-galactosamine [periplasm]. N-acetyl-D-galactosamine transport via diffusion (extracellular to periplasm), encoded by KMAFMOPC_03919 or KMAFMOPC_03213 or KMAFMOPC_02745 or KMAFMOPC_01878.
- 1-phosphonato-alpha-D-glucuronate(3-) [extracellular space] <=> 1-phosphonato-alpha-D-glucuronate(3-) [periplasm]. D-glucuronate 1-phosphate transport via diffusion (extracellular to periplasm), encoded by KMAFMOPC_03919 or KMAFMOPC_03213 or KMAFMOPC_02745 or KMAFMOPC_01878.
- UDP-alpha-D-glucuronate(3-) [extracellular space] <=> UDP-alpha-D-glucuronate(3-) [periplasm]. UDP-D-glucuronate transport via diffusion (extracellular to periplasm), encoded by KMAFMOPC_03919 or KMAFMOPC_03213 or KMAFMOPC_02745 or KMAFMOPC_01878.
- isethionate [extracellular space] <=> isethionate [periplasm]. isethionate transport via diffusion (extracellular to periplasm), encoded by KMAFMOPC_03919 or KMAFMOPC_03213 or KMAFMOPC_02745 or KMAFMOPC_01878.
- UDP-alpha-D-glucose(2-) [extracellular space] <=> UDP-alpha-D-glucose(2-) [periplasm]. UDPglucose transport via diffusion (extracellular to periplasm), encoded by KMAFMOPC_03919 or KMAFMOPC_03213 or KMAFMOPC_02745 or KMAFMOPC_01878.
- UDP-alpha-D-galactose(2-) [extracellular space] <=> UDP-alpha-D-galactose(2-) [periplasm]. UDPgalactose transport via diffusion (extracellular to periplasm), encoded by KMAFMOPC_03213 or KMAFMOPC_02745 or KMAFMOPC_01878 or KMAFMOPC_03919.
- N-acetyl-alpha-D-glucosamine 1-phosphate(2-) [extracellular space] <=> N-acetyl-alpha-D-glucosamine 1-phosphate(2-) [periplasm]. N-acetyl-D-glucosamine 1-phosphate transport via diffusion (extracellular to periplasm), encoded by KMAFMOPC_03919 or KMAFMOPC_03213 or KMAFMOPC_02745 or KMAFMOPC_01878.
- UDP-N-acetyl-alpha-D-glucosamine(2-) [extracellular space] <=> UDP-N-acetyl-alpha-D-glucosamine(2-) [periplasm]. UDP-N-acetyl-D-glucosamine transport via diffusion (extracellular to periplasm), encoded by KMAFMOPC_03919 or KMAFMOPC_03213 or KMAFMOPC_02745 or KMAFMOPC_01878.
- UDP-N-acetyl-alpha-D-galactosamine(2-) [extracellular space] <=> UDP-N-acetyl-alpha-D-galactosamine(2-) [periplasm]. UDP-N-acetyl-D-galactosamine transport via diffusion (extracellular to periplasm), encoded by KMAFMOPC_03919 or KMAFMOPC_03213 or KMAFMOPC_02745 or KMAFMOPC_01878.
- hydrogen cyanide [extracellular space] <=> hydrogen cyanide [periplasm]. Cyanide transport via diffusion (extracellular to periplasm), encoded by KMAFMOPC_03919 or KMAFMOPC_03213 or KMAFMOPC_02745 or KMAFMOPC_01878.
- sulfite [extracellular space] <=> sulfite [periplasm]. sulfite transport via diffusion (extracellular to periplasm), encoded by KMAFMOPC_03919 or KMAFMOPC_03213 or KMAFMOPC_02745 or KMAFMOPC_01878.
- thiocyanate [extracellular space] <=> thiocyanate [periplasm]. Thiocyanate transport via diffusion (extracellular to periplasm), encoded by KMAFMOPC_03919 or KMAFMOPC_03213 or KMAFMOPC_02745 or KMAFMOPC_01878.
- L-methionine (S)-S-oxide [extracellular space] <=> L-methionine (S)-S-oxide [periplasm]. L-methionine S-oxide diffusion (extracellular), encoded by KMAFMOPC_03919 or KMAFMOPC_03213 or KMAFMOPC_02745 or KMAFMOPC_01878.
- L-methionine (R)-S-oxide [extracellular space] <=> L-methionine (R)-S-oxide [periplasm]. L-methionine R-oxide diffusion (extracellular), encoded by KMAFMOPC_03919 or KMAFMOPC_03213 or KMAFMOPC_02745 or KMAFMOPC_01878.
- 3'-UMP(2-) [extracellular space] <=> 3'-UMP(2-) [periplasm]. 3UMP transport via diffusion (extracellular to periplasm), encoded by KMAFMOPC_03919 or KMAFMOPC_03213 or KMAFMOPC_02745 or KMAFMOPC_01878.
- methanesulfonate [extracellular space] <=> methanesulfonate [periplasm]. methanesulfonate transport via diffusion (extracellular to periplasm), encoded by KMAFMOPC_03919 or KMAFMOPC_03213 or KMAFMOPC_02745 or KMAFMOPC_01878.
- guanosine 3'-monophosphate(2-) [extracellular space] <=> guanosine 3'-monophosphate(2-) [periplasm]. 3GMP transport via diffusion (extracellular to periplasm), encoded by KMAFMOPC_03919 or KMAFMOPC_03213 or KMAFMOPC_02745 or KMAFMOPC_01878.
- sulfate [extracellular space] <=> sulfate [periplasm]. sulfate transport via diffusion (extracellular to periplasm), encoded by KMAFMOPC_03919 or KMAFMOPC_03213 or KMAFMOPC_02745 or KMAFMOPC_01878.
- dopaminium(1+) [extracellular space] <=> dopaminium(1+) [periplasm]. dopamine transport via diffusion (extracellular to periplasm), encoded by KMAFMOPC_03919 or KMAFMOPC_03213 or KMAFMOPC_02745 or KMAFMOPC_01878.
- (4-hydroxyphenyl)acetaldehyde [extracellular space] <=> (4-hydroxyphenyl)acetaldehyde [periplasm]. 4-hydroxyphenylacetaldehyde transport via diffusion (extracellular to periplasm), encoded by KMAFMOPC_03919 or KMAFMOPC_03213 or KMAFMOPC_02745 or KMAFMOPC_01878.
- spermidine(3+) [extracellular space] <=> spermidine(3+) [periplasm]. spermidine transport via diffusion (extracellular to periplasm), encoded by KMAFMOPC_01878 or KMAFMOPC_03919 or KMAFMOPC_03213 or KMAFMOPC_02745.
- ethanolaminium(1+) [extracellular space] <=> ethanolaminium(1+) [periplasm]. ethanolamine transport via diffusion (extracellular), encoded by KMAFMOPC_03919 or KMAFMOPC_03213 or KMAFMOPC_02745 or KMAFMOPC_01878.
- sn-glycero-3-phosphoserine(1-) [extracellular space] <=> sn-glycero-3-phosphoserine(1-) [periplasm]. glycerophosphserine transport via diffusion (extracellular to periplasm), encoded by KMAFMOPC_03919 or KMAFMOPC_03213 or KMAFMOPC_02745 or KMAFMOPC_01878.
- succinate(2-) [extracellular space] <=> succinate(2-) [periplasm]. succinate transport via diffusion (extracellular to periplasm), encoded by KMAFMOPC_03919 or KMAFMOPC_03213 or KMAFMOPC_02745 or KMAFMOPC_01878.
- sucrose [extracellular space] <=> sucrose [periplasm]. sucrose transport transport via diffusion (extracellular to periplasm), encoded by KMAFMOPC_03919 or KMAFMOPC_03213 or KMAFMOPC_02745 or KMAFMOPC_01878.
- glycerol 2-phosphate(2-) [extracellular space] <=> glycerol 2-phosphate(2-) [periplasm]. Glycerol-2-phosphate transport via diffusion (extracellular to periplasm), encoded by KMAFMOPC_03919 or KMAFMOPC_03213 or KMAFMOPC_02745 or KMAFMOPC_01878.
- O-phosphonato-L-serine(2-) [extracellular space] <=> O-phosphonato-L-serine(2-) [periplasm]. phospho-L-serine transport via diffusion (extracellular to periplasm), encoded by KMAFMOPC_03919 or KMAFMOPC_03213 or KMAFMOPC_02745 or KMAFMOPC_01878.
- L-tartrate(2-) [extracellular space] <=> L-tartrate(2-) [periplasm]. Tartrate transport via diffusion (extracellular to periplasm), encoded by KMAFMOPC_03919 or KMAFMOPC_03213 or KMAFMOPC_02745 or KMAFMOPC_01878.
- D-ribofuranose 5-phosphate(2-) [extracellular space] <=> D-ribofuranose 5-phosphate(2-) [periplasm]. Ribose 5-phosphate transport via diffusion (extracellular to periplasm), encoded by KMAFMOPC_03919 or KMAFMOPC_03213 or KMAFMOPC_02745 or KMAFMOPC_01878.
- O-phosphonato-L-threonine(2-) [extracellular space] <=> O-phosphonato-L-threonine(2-) [periplasm]. phospho-L-threonine transport via diffusion (extracellular to periplasm), encoded by KMAFMOPC_03919 or KMAFMOPC_03213 or KMAFMOPC_02745 or KMAFMOPC_01878.
- O(4)-phosphonatotyrosine(2-) [extracellular space] <=> O(4)-phosphonatotyrosine(2-) [periplasm]. phopho-L-tyrosine transport via diffusion (extracellular to periplasm), encoded by KMAFMOPC_03919 or KMAFMOPC_03213 or KMAFMOPC_02745 or KMAFMOPC_01878.
- taurine [extracellular space] <=> taurine [periplasm]. taurine transport via diffusion (extracellular to periplasm), encoded by KMAFMOPC_03919 or KMAFMOPC_03213 or KMAFMOPC_02745 or KMAFMOPC_01878.
- L-threonine zwitterion [extracellular space] <=> L-threonine zwitterion [periplasm]. L-threonine transport via diffusion (extracellular to periplasm), encoded by KMAFMOPC_03919 or KMAFMOPC_03213 or KMAFMOPC_02745 or KMAFMOPC_01878.
- thymidine [extracellular space] <=> thymidine [periplasm]. thymidine transport via diffusion (extracellular to periplasm), encoded by KMAFMOPC_03919 or KMAFMOPC_03213 or KMAFMOPC_02745 or KMAFMOPC_01878.
- citrate(3-) [extracellular space] <=> citrate(3-) [periplasm]. citrate transport via diffusion (extracellular to periplasm), encoded by KMAFMOPC_03919 or KMAFMOPC_03213 or KMAFMOPC_02745 or KMAFMOPC_01878.